Sphingolipid metabolism in Francisella tularensis subsp. novicida PA10-7858
Subsystem of 1386968.3 (emmamglass/PATHGENN), a genome-scale metabolic model of Francisella tularensis subsp. novicida PA10-7858. It holds 4 reactions and 3 genes.
The model file names no subsystems; reactions are grouped by the subsystem or pathway that their identifiers have in BiGG, VMH, KEGG or MetaCyc, so a group may be only a fragment of its pathway.
The model names genes by KEGG entries, such as gms:SOIL9_64410. These are probably homologs, not this organism's own genes.

1. Sulfatide sulfohydrolase (rxn06798_c), EC 3.1.6.1, 3.1.6.8
   Sulfatide + H2O <-> Sulfate + Cerebroside + H+  (cytosol)
   Genes: gms:SOIL9_64410 or vir:X953_15095

2. 3-sn-phosphatidate phosphohydrolase (rxn04377_c), EC 3.1.3.-, 3.1.3.4
   Sphingosine 1-phosphate + H2O -> Sphingoid + Phosphate  (cytosol)
   Genes: ftl:FTL_1728

3. Sphingoid Base-Phosphate Phosphatase (Sphinganine 1-Phosphatase), Endoplasmic Reticulum (rxn30432_c), EC 3.1.3.-, 3.1.3.4
   Sphinganine 1-phosphate + H2O -> Sphinganine + Phosphate  (cytosol)
   Genes: ftl:FTL_1728

4. 3-sn-phosphatidate phosphohydrolase (rxn04378_c), EC 3.1.3.-, 3.1.3.4
   Ceramide phosphate + H2O <-> Ceramide + Phosphate  (cytosol)
   Genes: ftl:FTL_1728

Genes: gms:SOIL9_64410, vir:X953_15095, ftl:FTL_1728